A KEGG organism pathway
Organism: Janthinobacterium sp. B9-8 (Prokaryotes > Bacteria > Betaproteobacteria > Janthinobacterium)
Genes are placed on KEGG's reference pathway by orthology. The organism may not use every step.

Genes
- rpoB (VN23_15580): DNA-directed RNA polymerase subunit beta [K03043; EC 2.7.7.6]
- VN23_15575: DNA-directed RNA polymerase subunit beta' [K03046; EC 2.7.7.6]
- VN23_15415: DNA-directed RNA polymerase subunit alpha [K03040; EC 2.7.7.6]
- VN23_01495: DNA-directed RNA polymerase subunit omega [K03060; EC 2.7.7.6]

Name of this pathway: RNA polymerase - Janthinobacterium sp. B9-8
KEGG pathway jab03020
Class: Genetic Information Processing > Transcription
